One carbon pool by folate in an organism or community that the file does not name
Subsystem of hypothetical_demethylation_iNovo (GLBRC/iNovo), a genome-scale metabolic model of an organism or community that the file does not name. It holds 4 reactions and 5 genes.
The model file names no subsystems; reactions are grouped by the subsystem or pathway that their identifiers have in BiGG, VMH, KEGG or MetaCyc, so a group may be only a fragment of its pathway.

1. 5,6,7,8-tetrahydrofolate:NADP+ oxidoreductase (R00939)
   Tetrahydrofolate + NADP+ ⇌ Dihydrofolate + NADPH + H+  (cytosol)
   Genes: Saro_3262

2. 5,10-methylenetetrahydrofolate:NADP+ oxidoreductase (R01220)
   5,10-Methylenetetrahydrofolate + NADP+ ⇌ 5,10-Methenyltetrahydrofolate + NADPH  (cytosol)
   Genes: Saro_3300 or Saro_3791

3. 5,10-Methenyltetrahydrofolate 5-hydrolase (decyclizing) (R01655)
   5,10-Methenyltetrahydrofolate + H2O ⇌ 10-Formyltetrahydrofolate + H+  (cytosol)
   Genes: Saro_3300 or Saro_3791

4. 5-methyltetrahydrofolate:NAD+ oxidoreductase (R07168)
   5,10-Methylenetetrahydrofolate + NADH + H+ → 5-Methyltetrahydrofolate + NAD+  (cytosol)
   Genes: Saro_2860 or Saro_3208